tetrapyrrole biosynthesis I (from glutamate) in an organism or community that the file does not name
Subsystem of MAG1 (Sahak212/metabolic_models), a genome-scale metabolic model of an organism or community that the file does not name. It holds 6 reactions and 5 genes.

reaction | equation | compartment | EC | gene rule | PMID
5-aminolevulinate hydro-lyase (adding 5-aminolevulinate and cyclizing; porphobilinogen-forming) | 2 5-Aminolevulinate -> H+ + 2 H2O + Porphobilinogen | cytosol | 4.2.1.24 | gnl_Prokka_MAG1_2_1753781_1752876 | -
porphobilinogen:(4-[2-carboxyethyl]-3-[carboxymethyl]pyrrol-2-yl)methyltransferase (hydrolysing) | H2O + 4 Porphobilinogen -> 4 NH3 + Hydroxymethylbilane | cytosol | 2.5.1.61, 4.3.1.8 | gnl_Prokka_MAG1_2_1751609_1750767 | -
Hydroxymethylbilane hydro-lyase(cyclizing) | Hydroxymethylbilane <-> H2O + UroporphyrinogenIII | cytosol | 4.2.1.75 | - | -
(S)-4-Amino-5-oxopentanoate 4,5-aminomutase | 5-Aminolevulinate <-> L-Glutamate1-semialdehyde | cytosol | 5.4.3.8 | gnl_Prokka_MAG1_2_1752853_1751609 | -
L-glutamate-semialdehyde: NADP+ oxidoreductase(L-glutamyl-tRNA(Glu)-forming) | H+ + NADPH + L-Glutamyl-tRNA-Glu -> NADP + L-Glutamate1-semialdehyde + tRNA-Glu | cytosol | 1.2.1.70 | gnl_Prokka_MAG1_2_1755034_1753838 | -
L-Glutamate:tRNA(Glu) ligase (AMP-forming) | ATP + L-Glutamate + tRNA-Glu -> H+ + AMP + PPi + L-Glutamyl-tRNA-Glu | cytosol | 6.1.1.17 | gnl_Prokka_MAG1_2_197859_199535 | -

Genes: gnl_Prokka_MAG1_2_1753781_1752876, gnl_Prokka_MAG1_2_1751609_1750767, gnl_Prokka_MAG1_2_1752853_1751609, gnl_Prokka_MAG1_2_1755034_1753838, gnl_Prokka_MAG1_2_197859_199535